One subsystem of iVS941_fixed (DanniD3/REI601M_lokaverkefni), a genome-scale metabolic model of an organism or community that the file does not name: 6 reactions.
The model file names no subsystems; reactions are grouped by the subsystem or pathway that their identifiers have in BiGG, VMH, KEGG or MetaCyc, so a group may be only a fragment of its pathway.

1. fumarase, EC 4.2.1.2
   Fumarate + H2O <=> mal-L  (cytoplasm)

2. malate dehydrogenase, EC 1.1.1.299, 1.1.1.37
   NAD+ + mal-L <=> H+ + Oxaloacetate + NADH  (cytoplasm)

3. citrate synthase, EC 2.3.3.1, 2.3.3.16, 2.3.3.3
   H2O + Oxaloacetate + Acetyl-CoA => H+ + CoA + Citrate  (cytoplasm)

4. aconitase, EC 4.2.1.3
   Citrate <=> Isocitrate  (cytoplasm)

5. isocitrate dehydrogenase NADP, EC 1.1.1.42
   NADP+ + Isocitrate <=> 2-Oxoglutarate + NADPH + CO2  (cytoplasm)

6. 2-oxoglutarate synthase reversible
   2-Oxoglutarate + CoA + 2 Ferredoxin (oxidized) 2[4Fe-4S] <=> H+ + CO2 + 2 Ferredoxin (reduced) 2[4Fe-4S] + Succinyl-CoA  (cytoplasm)

Subsystem: Citric Acid Cycle